Membrane Lipid Metabolism in an organism or community that the file does not name
Subsystem of SRR9274824.asm1 (Gibbons-Lab/2021_microbiome_course_data), a genome-scale metabolic model of an organism or community that the file does not name. It holds 34 reactions and 4 genes.
The model file names no subsystems; reactions are grouped by the subsystem or pathway that their identifiers have in BiGG, VMH, KEGG or MetaCyc, so a group may be only a fragment of its pathway.

1. Acetyl-CoA C-acyltransferase (hexanoyl-CoA) (r), EC 2.3.1.9
   Acetyl-CoA + Hexanoyl-CoA (n-C6:0CoA) <=> 3-Oxooctanoyl-CoA + CoA  (cytosol)
   MetaNetX MNXR95197

2. 3-hydroxyacyl-CoA dehydrogenase (3-oxooctanoyl-CoA), EC 1.1.1.211, 1.1.1.35
   3-Oxooctanoyl-CoA + H+ + NADH <=> (S)-3-Hydroxyoctanoyl-CoA + NAD+  (cytosol)
   Genes: k141_21_91
   Rhea 31195, 31196; KEGG R04745; MetaNetX MNXR100544

3. 3-hydroxyacyl-CoA dehydratase (3-hydroxyoctanoyl-CoA), EC 4.2.1.17, 4.2.1.74
   (S)-3-Hydroxyoctanoyl-CoA <=> H2O + Trans-Oct-2-enoyl-CoA  (cytosol)
   Genes: k141_21_91
   Rhea 31199, 31200; KEGG R04746; MetaNetX MNXR97888

4. Acyl-CoA dehydrogenase (octanoyl-CoA), EC 1.3.3.6, 1.3.8.7, 1.3.8.8, 1.3.99.-, 1.3.99.3
   FAD + Octanoyl-CoA (n-C8:0CoA) <=> FADH2 + Trans-Oct-2-enoyl-CoA  (cytosol)
   Rhea 30943, 30944; KEGG R03777; MetaNetX MNXR95304

5. 3-hydroxyacyl-CoA dehydrogenase (3-oxooctanoyl-CoA), EC 1.1.1.211, 1.1.1.35
   (S)-3-Hydroxyoctanoyl-CoA + NAD+ => 3-Oxooctanoyl-CoA + H+ + NADH  (cytosol)
   Genes: k141_21_91
   Rhea 31195, 31196; KEGG R04745; MetaNetX MNXR100544

6. Acetyl-CoA carboxylase, EC 6.4.1.2
   Acetyl-CoA + ATP + Bicarbonate => ADP + H+ + Malonyl CoA + Phosphate  (cytosol)
   Genes: k141_55_206 or k141_55_207 or (k141_55_206 and k141_55_207)
   Rhea 11308, 11309; KEGG R00742; MetaNetX MNXR95219

7. Malonyl-CoA-ACP transacylase, EC 2.3.1.-, 2.3.1.0, 2.3.1.39, 2.3.1.85, 2.3.1.86
   Acyl carrier protein + Malonyl CoA <=> CoA + Malonyl-[acyl-carrier protein]  (cytosol)
   Genes: k141_55_205
   KEGG R01626; MetaNetX MNXR101421

8. Acyl-CoA dehydrogenase (decanoyl-CoA), EC 1.3.99.3
   Decanoyl-CoA (n-C10:0CoA) + FAD <=> Trans-Dec-2-enoyl-CoA + FADH2  (cytosol)
   MetaNetX MNXR95298

9. 3-hydroxyacyl-CoA dehydratase (3-hydroxydecanoyl-CoA), EC 4.2.1.17, 4.2.1.74
   (S)-3-Hydroxydecanoyl-CoA <=> Trans-Dec-2-enoyl-CoA + H2O  (cytosol)
   Genes: k141_21_91
   Rhea 31191, 31192; KEGG R04744; MetaNetX MNXR97889

10. 3-cis-2-trans-enoyl-CoA isomerase, EC 5.3.3.8
   Tetradecenoyl-CoA (n-C14:1CoA) <=> Trans-Tetradec-2-enoyl-CoA  (cytosol)
   Genes: k141_21_91
   MetaNetX MNXR96940

11. 3-hydroxyacyl-CoA dehydratase (3-hydroxytetradecanoyl-CoA), EC 4.2.1.17, 4.2.1.74
   (S)-3-Hydroxytetradecanoyl-CoA <=> H2O + Trans-Tetradec-2-enoyl-CoA  (cytosol)
   Genes: k141_21_91
   Rhea 31171, 31172; KEGG R04740; MetaNetX MNXR97891

12. 3-cis-2-trans-enoyl-CoA isomerase, EC 5.3.3.8
   Hexadecenoyl-CoA (n-C16:1CoA) <=> Trans-Hexadec-2-enoyl-CoA  (cytosol)
   Genes: k141_21_91
   MetaNetX MNXR96941

13. 3-hydroxyacyl-CoA dehydratase (3-hydroxyhexadecanoyl-CoA), EC 4.2.1.17, 4.2.1.74
   (S)-3-Hydroxyhexadecanoyl-CoA <=> H2O + Trans-Hexadec-2-enoyl-CoA  (cytosol)
   Genes: k141_21_91
   Rhea 31163, 31164; KEGG R04738; MetaNetX MNXR97892

14. 3-cis-2-trans-enoyl-CoA isomerase, EC 5.3.3.8
   Octadecenoyl-CoA (n-C18:1CoA) <=> Trans-Octadec-2-enoyl-CoA  (cytosol)
   Genes: k141_21_91
   MetaNetX MNXR96942

15. 3-hydroxyacyl-CoA dehydratase (3-hydroxyoctadecanoyl-CoA), EC 4.2.1.134, 4.2.1.17
   (S)-3-Hydroxyoctadecanoyl-CoA <=> H2O + Trans-Octadec-2-enoyl-CoA  (cytosol)
   Genes: k141_21_91
   MetaNetX MNXR97893

16. 3-hydroxyacyl-CoA dehydrogenase (3-hydroxyacyl-CoA dehydrogenase (3-oxovaleryl-CoA))
   3-Ocopentanoyl-CoA + H+ + NADH <=> 3-Hydroxypentoyl-CoA + NAD+  (cytosol)
   Genes: k141_21_91
   MetaNetX MNXR100745

17. 3-hydroxyacyl-CoA dehydratase (3-hydroxypentanoyl-CoA)
   3-Hydroxypentoyl-CoA <=> H2O + Pent-2-enoyl-CoA  (cytosol)
   Genes: k141_21_91
   MetaNetX MNXR105198

18. 3-hydroxyacyl-CoA dehydratase (3-hydroxybutanoyl-CoA), EC 4.2.1.150, 4.2.1.17, 4.2.1.55
   (S)-3-Hydroxybutanoyl-CoA <=> Crotonoyl-CoA + H2O  (cytosol)
   Genes: k141_21_91
   Rhea 26558, 26559; KEGG R03026; MetaNetX MNXR97883

19. 3-hydroxyacyl-CoA dehydratase (3-hydroxyhexanoyl-CoA), EC 4.2.1.17, 4.2.1.74
   (S)-3-Hydroxyhexanoyl-CoA <=> H2O + Trans-Hex-2-enoyl-CoA  (cytosol)
   Genes: k141_21_91
   Rhea 30547, 30548; KEGG R04749; MetaNetX MNXR97886

20. 3-hydroxyacyl-CoA dehydratase (3-hydroxydodecanoyl-CoA), EC 4.2.1.17, 4.2.1.74
   (S)-3-Hydroxydodecanoyl-CoA <=> Trans-Dodec-2-enoyl-CoA + H2O  (cytosol)
   Genes: k141_21_91
   Rhea 31075, 31076; KEGG R04170; MetaNetX MNXR97890

21. 3-hydroxyacyl-CoA dehydrogenase (acetoacetyl-CoA), EC 1.1.1.35
   Acetoacetyl-CoA + H+ + NADH <=> (S)-3-Hydroxybutanoyl-CoA + NAD+  (cytosol)
   Genes: k141_21_91
   Rhea 30799, 30800; KEGG R01975; MetaNetX MNXR100541

22. 3-hydroxyacyl-CoA dehydrogenase (acetoacetyl-CoA), EC 1.1.1.35
   (S)-3-Hydroxybutanoyl-CoA + NAD+ => Acetoacetyl-CoA + H+ + NADH  (cytosol)
   Genes: k141_21_91
   Rhea 30799, 30800; KEGG R01975; MetaNetX MNXR100541

23. 3-hydroxyacyl-CoA dehydrogenase (3-oxohexanoyl-CoA), EC 1.1.1.211, 1.1.1.35
   3-Oxohexanoyl-CoA + H+ + NADH <=> (S)-3-Hydroxyhexanoyl-CoA + NAD+  (cytosol)
   Genes: k141_21_91
   Rhea 31143, 31144; KEGG R04748; MetaNetX MNXR100543

24. 3-hydroxyacyl-CoA dehydrogenase (3-oxohexanoyl-CoA), EC 1.1.1.211, 1.1.1.35
   (S)-3-Hydroxyhexanoyl-CoA + NAD+ => 3-Oxohexanoyl-CoA + H+ + NADH  (cytosol)
   Genes: k141_21_91
   Rhea 31143, 31144; KEGG R04748; MetaNetX MNXR100543

25. 3-hydroxyacyl-CoA dehydrogenase (3-oxodecanoyl-CoA), EC 1.1.1.211, 1.1.1.35
   3-Oxodecanoyl-CoA + H+ + NADH <=> (S)-3-Hydroxydecanoyl-CoA + NAD+  (cytosol)
   Genes: k141_21_91
   Rhea 31187, 31188; KEGG R04743; MetaNetX MNXR100545

26. 3-hydroxyacyl-CoA dehydrogenase (3-oxodecanoyl-CoA), EC 1.1.1.211, 1.1.1.35
   (S)-3-Hydroxydecanoyl-CoA + NAD+ => 3-Oxodecanoyl-CoA + H+ + NADH  (cytosol)
   Genes: k141_21_91
   Rhea 31187, 31188; KEGG R04743; MetaNetX MNXR100545

27. 3-hydroxyacyl-CoA dehydrogenase (3-oxododecanoyl-CoA), EC 1.1.1.211, 1.1.1.35
   3-Oxododecanoyl-CoA + H+ + NADH <=> (S)-3-Hydroxydodecanoyl-CoA + NAD+  (cytosol)
   Genes: k141_21_91
   Rhea 31179, 31180; KEGG R04741; MetaNetX MNXR100546

28. 3-hydroxyacyl-CoA dehydrogenase (3-oxododecanoyl-CoA), EC 1.1.1.211, 1.1.1.35
   (S)-3-Hydroxydodecanoyl-CoA + NAD+ => 3-Oxododecanoyl-CoA + H+ + NADH  (cytosol)
   Genes: k141_21_91
   Rhea 31179, 31180; KEGG R04741; MetaNetX MNXR100546

29. 3-hydroxyacyl-CoA dehydrogenase (3-oxotetradecanoyl-CoA), EC 1.1.1.211, 1.1.1.35
   3-Oxotetradecanoyl-CoA + H+ + NADH <=> (S)-3-Hydroxytetradecanoyl-CoA + NAD+  (cytosol)
   Genes: k141_21_91
   Rhea 31167, 31168; KEGG R04739; MetaNetX MNXR100547

30. 3-hydroxyacyl-CoA dehydrogenase (3-oxotetradecanoyl-CoA), EC 1.1.1.211, 1.1.1.35
   (S)-3-Hydroxytetradecanoyl-CoA + NAD+ => 3-Oxotetradecanoyl-CoA + H+ + NADH  (cytosol)
   Genes: k141_21_91
   Rhea 31167, 31168; KEGG R04739; MetaNetX MNXR100547

31. 3-hydroxyacyl-CoA dehydrogenase (3-oxohexadecanoyl-CoA), EC 1.1.1.211, 1.1.1.35
   3-Oxohexadecanoyl-CoA + H+ + NADH <=> (S)-3-Hydroxyhexadecanoyl-CoA + NAD+  (cytosol)
   Genes: k141_21_91
   Rhea 31159, 31160; KEGG R04737; MetaNetX MNXR100548

32. 3-hydroxyacyl-CoA dehydrogenase (3-oxohexadecanoyl-CoA), EC 1.1.1.211, 1.1.1.35
   (S)-3-Hydroxyhexadecanoyl-CoA + NAD+ => 3-Oxohexadecanoyl-CoA + H+ + NADH  (cytosol)
   Genes: k141_21_91
   Rhea 31159, 31160; KEGG R04737; MetaNetX MNXR100548

33. 3-hydroxyacyl-CoA dehydrogenase (3-oxooctadecanoyl-CoA), peroxisomal, EC 1.1.1.35
   3-Oxooctadecanoyl-CoA + H+ + NADH <=> (S)-3-Hydroxyoctadecanoyl-CoA + NAD+  (cytosol)
   Genes: k141_21_91
   MetaNetX MNXR100549

34. 3-hydroxyacyl-CoA dehydrogenase (3-oxooctadecanoyl-CoA), EC 1.1.1.35
   (S)-3-Hydroxyoctadecanoyl-CoA + NAD+ => 3-Oxooctadecanoyl-CoA + H+ + NADH  (cytosol)
   Genes: k141_21_91
   MetaNetX MNXR100549